Phosphonate and phosphinate metabolism in an organism or community that the file does not name
Subsystem of SRR9220556.asm1 (Gibbons-Lab/2021_microbiome_course_data), a genome-scale metabolic model of an organism or community that the file does not name. It holds 3 reactions and 1 gene.
The model file names no subsystems; reactions are grouped by the subsystem or pathway that their identifiers have in BiGG, VMH, KEGG or MetaCyc, so a group may be only a fragment of its pathway.

1. 2 aminoethylphosphonate pyruvate transaminase
   2-Aminoethylphosphonate + Pyruvate <=> L-Alanine + Phosphonoacetaldehyde + H+  (cytosol)

2. Phosphonoaldehyde dehydrogenase   NADH
   NADH + O2 + Phosphonoacetaldehyde <=> H2O + NAD+ + Phosphonoacetate  (cytosol)

3. Phosphonoacetate hydrolase
   H2O + Phosphonoacetate => Acetate + Phosphate  (cytosol)
   Genes: k141_135_35